AGORA2 Clostridioides mangenotii TR, a genome-scale metabolic model of Clostridioides mangenotii TR: subsystems with one or two reactions

Urea cycle
1. Acetylornithine deacetylase, reversible (ACODAr), EC 3.5.1.14, 3.5.1.16
   N(2)-acetyl-L-ornithine + Water ⇌ Acetate + Ornithine  (cytosol)
   Genes: T473_RS0109555 or T473_RS0106870
2. L-Glutamate 5-Semialdehyde Dehydratase (Spontaneous) (G5SADs)
   L-Glutamate 5-semialdehyde → 1-Pyrroline-5-carboxylate + Water + proton  (cytosol)

Benzoate degradation
1. 4-carboxymuconolactone decarboxylase (CMLDC), EC 4.1.1.44
   2-Carboxy-2,5-dihydro-5-oxofuran-2-acetate + proton → 5-Oxo-4,5-dihydrofuran-2-acetate + Carbon dioxide  (cytosol)
   Genes: T473_RS0108450

Heme synthesis
1. Coproporphyrinogen Oxidase (O2 Required) (CPPPGO), EC 1.3.3.3
   Coproporphyrinogen III + 2 proton + O2 → 2 Carbon dioxide + 2 Water + Protoporphyrinogen IX  (cytosol)
   Genes: T473_RS0102290
2. Hydroxymethylbilane Synthase (HMBS), EC 2.5.1.61, 4.3.1.8
   Water + 4 Porphobilinogen → Hydroxymethylbilane + 4 Ammonium  (cytosol)
   Genes: T473_RS0106815

tRNA Charging
1. Glutamyl-tRNA synthetase (GLUTRS), EC 6.1.1.17
   ATP + L-glutamate + tRNA (Glu) → AMP + L-Glutamyl-tRNA(Glu) + Diphosphate  (cytosol)
   Genes: T473_RS0109105

Tetrahydrobiopterin metabolism
1. GTP Cyclohydrolase I (GTPCI), EC 3.5.4.16
   GTP + Water → 7,8-dihydroneopterin 3-triphosphate(4-) + Formate + proton  (cytosol)
   Genes: T473_RS0102910

Miscellaneous
1. Carboxylic Acid Dissociation (H2CO3D), EC 4.2.1.1
   Carbon dioxide + Water ⇌ proton + Bicarbonate  (cytosol)
   Genes: T473_RS0105950

Pentose and glucuronate interconversions
1. Lacaldehyde reductase (R-propane-1,2-diol forming), NADPH (LCARRy), EC 1.1.1.21
   proton + (R)-lactaldehyde + Nicotinamide adenine dinucleotide phosphate - reduced ⇌ (R)-propane-1,2-diol + Nicotinamide adenine dinucleotide phosphate  (cytosol)
   Genes: T473_RS0108075
2. UDPglucoseNAD+ oxidoreductase (UDPGDr), EC 1.1.1.22
   Water + 2 Nicotinamide adenine dinucleotide + UDPglucose ⇌ 3 proton + 2 Nicotinamide adenine dinucleotide - reduced + UDP-D-glucuronate  (cytosol)

Naphthalene degradation
1. Spore photoproduct lyase (EC 4.1.99.-) (NP2MSUCCS)
   2-Methylnaphthalene + Fumarate → Naphthyl-2-methyl-succinic acid  (cytosol)
   Genes: T473_RS0107895

Unassigned
1. Oxaloacetate Decarboxylase (OAADC), EC 1.1.1.38, 1.1.1.40, 4.1.1.-, 4.1.1.3
   proton + Oxaloacetate → Carbon dioxide + Pyruvate  (cytosol)
   Genes: T473_RS0107975

Oxidative phosphorylation
1. Inorganic Diphosphatase (PPA), EC 3.6.1.1
   Water + Diphosphate → proton + 2 hydrogenphosphate  (cytosol)
   Genes: T473_RS0101845

Lipoate metabolism
1. RE1944 (RE1944C), EC 2.3.1.65
   ATP + Lipoate ⇌ lipoyl-AMP(1-) + Diphosphate  (cytosol)
   Genes: T473_RS0100345 or T473_RS0108440 or T473_RS0110905

Biosynthesis of siderophore group nonribosomal peptides
1. Isochorismate pyruvate-lyase (salicylate-forming) (SALCS2), EC 4.1.99.-
   Isochorismate → Pyruvate + Salicylic acid, o-Hydroxybenzoic acid  (cytosol)
   Genes: T473_RS0107895

ROS detoxification
1. Superoxide Dismutase (SPODM), EC 1.15.1.1
   2 proton + 2 superoxide → Hydrogen peroxide + O2  (cytosol)
   Genes: T473_RS0100270
2. hydrogen peroxide reductase (thioredoxin) (THIORDXi), EC 1.11.1.7
   Hydrogen peroxide + Reduced thioredoxin → 2 Water + Oxidized thioredoxin  (cytosol)
   Genes: T473_RS0100480 or T473_RS0101925

Others
1. Peptide-methionine thioredoxin-disulfide S-oxidoreductase (TRDOXOX)
   Water + Peptide-L-methionine + Oxidized thioredoxin ⇌ Peptide-L-methionine (R)-S-oxide + Reduced thioredoxin  (cytosol)
   Genes: T473_RS0105830

Sulfur metabolism
1. Thioredoxin reductase (EC 1.8.1.9) (TRDRr)
   proton + Nicotinamide adenine dinucleotide phosphate - reduced + Oxidized thioredoxin ⇌ Nicotinamide adenine dinucleotide phosphate + Reduced thioredoxin  (cytosol)
   Genes: T473_RS0101930 or T473_RS0107865 or T473_RS0100485